One subsystem of SRR9274614.asm1 (Gibbons-Lab/2021_microbiome_course_data), a genome-scale metabolic model of an organism or community that the file does not name: 5 reactions and 5 genes.
The model file names no subsystems; reactions are grouped by the subsystem or pathway that their identifiers have in BiGG, VMH, KEGG or MetaCyc, so a group may be only a fragment of its pathway.

1. Allantoinase, EC 3.5.2.5
   Allantoin + H2O => Allantoate + H+  (cytosol)
   Genes: k141_111_52 or k141_41_52

2. Carboxylic acid dissociation
   CO2 + H2O <=> Carbonic acid  (cytosol)
   Genes: k141_133_31

3. Ureidoglycolate hydrolase, EC 3.5.1.116, 3.5.3.19
   H2O + 2 H+ + (-)-Ureidoglycolate => CO2 + Glyoxylate + 2 Ammonium  (cytosol)

4. Glutamate dehydrogenase (NAD), EC 1.4.1.2, 1.4.1.3, 1.4.1.4
   L-Glutamate + H2O + NAD+ <=> 2-Oxoglutarate + 2 H+ + NADH + Ammonia  (cytosol)
   Genes: k141_133_27

5. L-glutamate ferredoxin oxidoreductase, EC 1.4.7.1
   2-Oxoglutarate + 2 Reduced ferredoxin + L-Glutamine + 2 H+ => 2 Oxidized ferredoxin + 2 L-Glutamate  (cytosol)
   Genes: k141_111_65

Genes: k141_111_52, k141_41_52, k141_133_27, k141_111_65, k141_133_31

Subsystem: Nitrogen metabolism